One subsystem of Path2Models BMID000000140763, a genome-scale metabolic model of Salinispora arenicola (strain CNS-205): 2 reactions and 3 genes.
The model assigns no subsystems; reactions are grouped by the KEGG pathway of their KEGG reaction, so a group may be only a fragment of its pathway. Arrows are two-way because the pipeline did not curate directions.

1. phosphoenolpyruvate 2,3-phosphonomutase, EC 5.4.2.9
   H(+) + phosphoenolpyruvate ⇌ 3-phosphonatopyruvate  (intracellular)
   Genes: Sare_1956 or MetaCyc_GH66_1988_MONOMER

2. acetyl-CoA:demethylphosphinothricin N-acetyltransferase, EC 2.3.1.-
   H(+) + CoA + N-acetyl demethylphosphinothricin ⇌ acetyl-CoA(4-) + demethyl-phosphinothricin  (intracellular)
   Genes: Sare_3174

Genes: Sare_1956, MetaCyc_GH66_1988_MONOMER, Sare_3174

Subsystem: Phosphonate and phosphinate metabolism